One subsystem of SRR9220024.asm1 (Gibbons-Lab/2021_microbiome_course_data), a genome-scale metabolic model of an organism or community that the file does not name: 4 reactions and 4 genes.
The model file names no subsystems; reactions are grouped by the subsystem or pathway that their identifiers have in BiGG, VMH, KEGG or MetaCyc, so a group may be only a fragment of its pathway.

- FMN C17H19N4O9P + H+ + NADPH => Flavin mononucleotide reduced C17H21N4O9P + NADP+ in the cytosol. FMN reductase  NADPH dependent, no gene assigned. MetaNetX MNXR99608.
- 2 H+ [cytosol] + Menaquinol 7 [cytosol] + 0.5 O2 [cytosol] => H2O [cytosol] + 2 H+ [extracellular space] + Menaquinone 7 [cytosol]. Menaquinol oxidase  71 protons, encoded by k141_15_157 and k141_46_21. MetaNetX MNXR97037.
- H+ + Menaquinone 7 + NADH => Menaquinol 7 + NAD+ in the cytosol. NADH dehydrogenase  Menaquinone 7  no proton, encoded by k141_8_123. Rhea 35559, 35560; MetaNetX MNXR101871.
- 2 H+ [cytosol] + Menaquinol 7 [cytosol] + Nitrate [cytosol] => H2O [cytosol] + 2 H+ [extracellular space] + Menaquinone 7 [cytosol] + Nitrite [cytosol]. Nitrate reductase, encoded by k141_12_49. MetaNetX MNXR102059.

Subsystem: Membrane bioenergetics